Glycerophospholipid metabolism in Ehrlichia chaffeensis str. Liberty
Subsystem of 1249653.3 (emmamglass/PATHGENN), a genome-scale metabolic model of Ehrlichia chaffeensis str. Liberty. It holds 8 reactions and 9 genes.
The model file names no subsystems; reactions are grouped by the subsystem or pathway that their identifiers have in BiGG, VMH, KEGG or MetaCyc, so a group may be only a fragment of its pathway.
Gene identifiers with a prefix, such as lbj:LBJ_1632, appear to be sequence matches in KEGG and can belong to other species.

reaction | equation | compartment | EC | gene rule | PMID
rxn06090_c: Phsophatidyl-L-serine carboxy-lyase | ps_BS + H+ <=> CO2 + Phosphatidylethanolamine | cytosol | 4.1.1.65 | lbj:LBJ_1632 or laj:A0128_11655 or ech:ECH_0779 | -
rxn06080_c: Phosphatidylglycerophosphate phosphohydrolase | Phosphatidylglycerophosphate + H2O <=> Phosphatidylglycerol + Phosphate | cytosol | 3.1.3.27 | ech:ECH_0905 or bpsi:IX83_03475 | -
rxn06081_c: Cdp-Diacylglycerol:Phosphatidylglycerol 3-Phosphatidyltransferase | CDP-diacylglycerol + Phosphatidylglycerol <=> Cardiolipin + CMP + H+ | cytosol | 2.7.8.- | echa:ECHHL_0098 | -
rxn06043_c: CTP:phosphatidate cytidyltransferase | 1,2-diacyl-sn-glycerol 3-phosphate + CTP <=> PPi + CDP-diacylglycerol | cytosol | 2.7.7.41 | echa:ECHHL_0224 | -
rxn37873_c: 1.1.1.8-RXN | Glycerol-3-phosphate + NAD <=> NADH + H+ + Glycerone-phosphate | cytosol | 1.1.1.8, 1.1.1.94 | ech:ECH_0340 | -
rxn31786_c: Glycerol-3-Phosphate Dehydrogenase (Nad(P)+)-(Nadp) | NADP + Glycerol-3-phosphate <=> NADPH + H+ + Glycerone-phosphate | cytosol | 1.1.1.94 | ech:ECH_0340 | -
rxn15545_c: Sn-Glycerol-1-Phosphate:Nad 2-Oxidoreductase | DL-Glyceryl 1-phosphate + NAD <=> NADH + H+ + Glycerone-phosphate | cytosol | 1.1.1.261 | ech:ECH_1084 | -
rxn15546_c: Sn-Glycerol-1-Phosphate:Nadp 2-Oxidoreductase | NADP + DL-Glyceryl 1-phosphate <=> NADPH + H+ + Glycerone-phosphate | cytosol | 1.1.1.261 | ech:ECH_1084 | -

Genes: lbj:LBJ_1632, laj:A0128_11655, ech:ECH_0779, ech:ECH_0905, bpsi:IX83_03475, echa:ECHHL_0224, ech:ECH_0340, ech:ECH_1084, echa:ECHHL_0098